One subsystem of R_gnavus (DriesClose/Validation-PaRMMoSaHN), a genome-scale metabolic model of an organism or community that the file does not name: 5 reactions and 1 gene.

1. Benzaldehyde:NAD+ oxidoreductase, EC 1.2.1.28
   H2O + NAD + Benzaldehyde <=> 2 H+ + NADH + Benzoate  (cytosol)
   Genes: BPNJPA_14555

2. Gentisate aldehyde:NAD+ oxidoreductase, EC 1.2.1.29
   H2O + NAD + Gentisate aldehyde <=> 2 H+ + NADH + Gentisate  (cytosol)
   Genes: BPNJPA_14555

3. 4-Hydroxyphenylacetaldehyde:NAD+ oxidoreductase, EC 1.2.1.29
   H2O + NAD + 4-Hydroxyphenylacetaldehyde <=> 2 H+ + NADH + 4-Hydroxyphenylacetate  (cytosol)

4. 3,4-Dihydroxyphenylacetaldehyde:NAD+ oxidoreductase, EC 1.2.1.3, 1.1.1.70
   H2O + NAD + Protocatechuatealdehyde <=> 2 H+ + NADH + Homoprotocatechuate  (cytosol)
   Genes: BPNJPA_14555

5. p-cumic aldehyde:NAD+ oxidoreductase, EC 1.2.1.29
   H2O + NAD + Cuminaldehyde <=> 2 H+ + NADH + p-Cumate  (cytosol)
   Genes: BPNJPA_14555

Subsystem: (-)-dehydrodiconiferyl alcohol degradation